One subsystem of 471876.6 (emmamglass/PATHGENN), a genome-scale metabolic model of Streptococcus pyogenes NZ131: 8 reactions and 15 genes.
The model file names no subsystems; reactions are grouped by the subsystem or pathway that their identifiers have in BiGG, VMH, KEGG or MetaCyc, so a group may be only a fragment of its pathway.
Gene identifiers with a prefix, such as paet:NCTC13378_01994, appear to be sequence matches in KEGG and can belong to other species.

1. Protein-N(pai)-phosphohistidine:sugar N(pai)-phosphotransferase, EC 2.7.1.69
   D-Fructose + Protein N-pros-phosphohistidine <-> D-fructose-1-phosphate + Protein histidine  (cytosol)
   Genes: paet:NCTC13378_01994 or soz:Spy49_0674

2. Fructose-1-Phosphate Kinase, EC 2.7.1.56
   ATP + D-fructose-1-phosphate <-> ADP + H+ + D-fructose-1,6-bisphosphate  (cytosol)
   Genes: soz:Spy49_0673

3. D-Fructose 1-phosphate D-glyceraldehyde-3-phosphate-lyase, EC 4.1.2.13
   D-fructose-1-phosphate <-> D-Glyceraldehyde + Glycerone-phosphate  (cytosol)
   Genes: spy:SPy_1889

4. Protein-N(pai)-phosphohistidine:sugar N(pai)-phosphotransferase, EC 2.7.1.69
   beta-D-Mannose + Protein N-pros-phosphohistidine <-> D-mannose-6-phosphate + Protein histidine  (cytosol)
   Genes: soz:Spy49_0833 or spy:SPy_1739 or soz:Spy49_0835 or ctyk:CTK_C03120 or spz:M5005_Spy1479 or soz:Spy49_1356 or soz:Spy49_0836

5. D-mannose-6-phosphate aldose-ketose-isomerase, EC 5.3.1.8
   D-mannose-6-phosphate <-> 6-O-phosphonato-beta-D-fructofuranose  (cytosol)
   Genes: spy:SPy_1810

6. ATP:D-fructose 6-phosphotransferase, EC 2.7.1.1, 2.7.1.4
   ATP + D-Fructose <-> ADP + H+ + 6-O-phosphonato-beta-D-fructofuranose  (cytosol)
   Genes: soz:Spy49_1413c

7. Protein-N(pai)-phosphohistidine:sugar N(pai)-phosphotransferase, EC 2.7.1.69
   D-Mannitol + Protein N-pros-phosphohistidine <-> 1-O-phosphonato-D-mannitol + Protein histidine  (cytosol)
   Genes: dat:HRM2_08670

8. D-Allose-6-Phosphate Aldose-Ketose-Isomerase, EC 5.3.1.-
   D-Allose 6-phosphate <-> Allulose 6-phosphate  (cytosol)
   Genes: sacz:AOT14_00350

Genes: paet:NCTC13378_01994, soz:Spy49_0674, soz:Spy49_0833, spy:SPy_1739, soz:Spy49_0835, ctyk:CTK_C03120, spz:M5005_Spy1479, soz:Spy49_1356, soz:Spy49_0836, soz:Spy49_1413c, soz:Spy49_0673, spy:SPy_1810, dat:HRM2_08670, spy:SPy_1889, sacz:AOT14_00350

Subsystem: Fructose and mannose metabolism